One subsystem of Generated by homology with MetaCyc database (JunGeng/Microbiota-D3), a genome-scale metabolic model of Blautia hansenii DSM 20583: 9 reactions and 14 genes.

1. 2,3-bisphosphoglycerate-independent phosphoglycerate mutase;2,3-bisphosphoglycerate-dependent phosphoglycerate mutase;cofactor-independent phosphoglycerate mutase, EC 5.4.2.12
   2-phospho-D-glycerate <-> 3-phospho-D-glycerate  (system)
   Genes: CGC63_RS13520 [WP_003019385.1] or gpmI [WP_009246311.1]
   Rhea 15904; KEGG R01518

2. phosphoglycerate kinase;3-phosphoglycerate kinase, EC 2.7.2.3
   ATP + 3-phospho-D-glycerate <-> ADP + 3-phospho-D-glyceroyl-phosphate  (system)
   Genes: CGC63_RS10510 [WP_003019980.1]
   Rhea 14804; KEGG R01512

3. glyceraldehyde-3-phosphate dehydrogenase;NAD-dependent glyceraldehyde-3-phosphate dehydrogenase;NAD+-dependent glyceraldehyde-3-phosphate dehydrogenase;glyceraldehyde 3-phosphate dehydrogenase, EC 1.2.1.12
   D-glyceraldehyde 3-phosphate + NAD+ + phosphate <-> 3-phospho-D-glyceroyl-phosphate + NADH + H+  (system)
   Genes: gap [WP_039924906.1]
   Rhea 10303; KEGG R01061

4. enolase;phosphoglycerate enolase;phosphopyruvate hydratase, EC 4.2.1.11
   2-phospho-D-glycerate <-> phosphoenolpyruvate + H2O  (system)
   Genes: eno [WP_040351091.1]
   Rhea 10167; KEGG R00658

5. pyruvate kinase, EC 2.7.1.40
   ADP + phosphoenolpyruvate + H+ -> ATP + pyruvate  (system)
   Genes: pyk [WP_009246703.1]
   Rhea 18157; KEGG R00200

6. phosphohexose isomerase;phosphoglucose isomerase;glucose-6-phosphate isomerase;Glucose-6-phosphate isomerase;glucose 6-phosphate isomerase, EC 5.3.1.9
   D-glucose-6-phosphate <-> beta-D-fructofuranose 6-phosphate  (system)
   Genes: CGC63_RS15535 [WP_003019839.1] or CGC63_RS01960 [WP_004221447.1] or CGC63_RS04525 [WP_004223388.1]
   Rhea 11819; KEGG R00771

7. 6-phosphofructokinase;6-phosphofructose kinase, EC 2.7.1.11
   ATP + beta-D-fructofuranose 6-phosphate -> ADP + beta-D-fructose 1,6-bisphosphate + H+  (system)
   Genes: CGC63_RS11965 [WP_003022474.1] or pfkA [WP_022238974.1]
   Rhea 16110; KEGG R00756

8. fructose-bisphosphate aldolase;fructose-1,6-bisphosphate aldolase;D-fructose-1,6-bisphosphate D-glyceraldehyde-3-phosphate-lyase (glycerone-phosphate-forming);fructose bisphosphate aldolase;D-fructose 1,6-bisphosphate aldolase, EC 4.1.2.13
   beta-D-fructose 1,6-bisphosphate <-> glycerone phosphate + D-glyceraldehyde 3-phosphate  (system)
   Genes: CGC63_RS10875 [WP_003019830.1] or fba [WP_009246385.1]
   Rhea 14732; KEGG R01068

9. triose phosphate isomerase;D-glyceraldehyde-3-phosphate aldose-ketose-isomerase;triosephosphate isomerase;triose-phosphate isomerase, EC 5.3.1.1
   D-glyceraldehyde 3-phosphate <-> glycerone phosphate  (system)
   Genes: CGC63_RS10510 [WP_003019980.1] or tpiA [WP_003019984.1]
   Rhea 18588; KEGG R01015

Genes: gap, CGC63_RS10875, fba, CGC63_RS11965, pfkA, CGC63_RS13520, gpmI, eno, CGC63_RS10510, tpiA, CGC63_RS15535, CGC63_RS01960, CGC63_RS04525, pyk

Subsystem: glycolysis I (from glucose 6-phosphate)